One subsystem of Carnobacterium_maltaromaticum_S42_bc37_testmultiplegenomes (TheMEMOLab/SalmonMicrobialGenomeAtlas_SMGA), a genome-scale metabolic model of Carnobacterium maltaromaticum: 5 reactions and 7 genes.
The model file names no subsystems; reactions are grouped by the subsystem or pathway that their identifiers have in BiGG, VMH, KEGG or MetaCyc, so a group may be only a fragment of its pathway.

reaction | equation | compartment | EC | gene rule | PMID
5 6 7 8 tetrahydrobiopterin NAD plus oxidoreductase | H+ + NADH + 6,7-Dihydrobiopterin <=> NAD+ + Tetrahydrobiopterin | cytosol | 1.5.1.34, 1.6.99.7 | Carnobacterium_maltaromaticum_S42_bc37__testmultiplegenomes.RAST.CDS.3627 | -
5 6 7 8 tetrahydrobiopterin NADP plus oxidoreductase | H+ + NADPH + 6,7-Dihydrobiopterin <=> NADP+ + Tetrahydrobiopterin | cytosol | 1.5.1.34 | Carnobacterium_maltaromaticum_S42_bc37__testmultiplegenomes.RAST.CDS.3627 | -
7 8 dihydropteroate L glutamate ligase ADP forming | ATP + L-Glutamate + Dihydropteroate => ADP + Phosphate + H+ + 7,8-Dihydrofolate | cytosol | 6.3.2.12, 6.3.2.17 | (Carnobacterium_maltaromaticum_S42_bc37__testmultiplegenomes.RAST.CDS.1507 or Carnobacterium_maltaromaticum_S42_bc37__testmultiplegenomes.RAST.CDS.1506 or Carnobacterium_maltaromaticum_S42_bc37__testmultiplegenomes.RAST.CDS.1505) and (Carnobacterium_maltaromaticum_S42_bc37__testmultiplegenomes.RAST.CDS.1505 or Carnobacterium_maltaromaticum_S42_bc37__testmultiplegenomes.RAST.CDS.1507 or Carnobacterium_maltaromaticum_S42_bc37__testmultiplegenomes.RAST.CDS.1506) | -
2 5 Diaminopyrimidine nucleoside triphosphate mutase | 2,5-Diaminopyrimidine nucleoside triphosphate <=> 2,5-Diamino-6-(5-triphosphoryl-3,4-trihydroxy-2-oxopentyl)- amino-4-oxopyrimidine | cytosol | 3.5.4.16 | Carnobacterium_maltaromaticum_S42_bc37__testmultiplegenomes.RAST.CDS.4042 | -
2 Amino 4 hydroxy 6 erythro 1 2 3 trihydroxypropyl dihydropteridine triphosphate hydrolase | 2,5-Diamino-6-(5-triphosphoryl-3,4-trihydroxy-2-oxopentyl)- amino-4-oxopyrimidine => H2O + 2-Amino-4-hydroxy-6-(erythro-1,2,3-trihydroxypropyl)dihydropteridine triphosphate | cytosol | 3.5.4.16 | Carnobacterium_maltaromaticum_S42_bc37__testmultiplegenomes.RAST.CDS.2045 or Carnobacterium_maltaromaticum_S42_bc37__testmultiplegenomes.RAST.CDS.2046 | -

Genes: Carnobacterium_maltaromaticum_S42_bc37__testmultiplegenomes.RAST.CDS.3627, Carnobacterium_maltaromaticum_S42_bc37__testmultiplegenomes.RAST.CDS.1507, Carnobacterium_maltaromaticum_S42_bc37__testmultiplegenomes.RAST.CDS.1506, Carnobacterium_maltaromaticum_S42_bc37__testmultiplegenomes.RAST.CDS.1505, Carnobacterium_maltaromaticum_S42_bc37__testmultiplegenomes.RAST.CDS.2045, Carnobacterium_maltaromaticum_S42_bc37__testmultiplegenomes.RAST.CDS.2046, Carnobacterium_maltaromaticum_S42_bc37__testmultiplegenomes.RAST.CDS.4042

Subsystem: Folate biosynthesis